One subsystem of 709 (emmaatlls/git_repository_emma), a genome-scale metabolic model of an organism or community that the file does not name: 3 reactions and 4 genes.
The model file names no subsystems; reactions are grouped by the subsystem or pathway that their identifiers have in BiGG, VMH, KEGG or MetaCyc, so a group may be only a fragment of its pathway.

1. Fatty acid  CoA ligase  hexadecanoate, EC 6.2.1.3
   ATP + CoA + Hexadecanoate (n-C16:0) → AMP + Palmitoyl-CoA (n-C16:0CoA) + Diphosphate  (cytosol)
   Genes: BFONLB_02159 or BFONLB_04769 or BFONLB_04994 or BFONLB_06917

2. Fatty acid  CoA ligase  hexadecenoate
   ATP + CoA + Hexadecenoate (n-C16:1) → AMP + Hexadecenoyl-CoA (n-C16:1CoA) + Diphosphate  (cytosol)
   Genes: BFONLB_02159 or BFONLB_04769 or BFONLB_04994 or BFONLB_06917

3. Fatty acid  CoA ligase  octadecenoate
   ATP + CoA + Octadecenoate (n-C18:1) → AMP + Octadecenoyl-CoA (n-C18:1CoA) + Diphosphate  (cytosol)
   Genes: BFONLB_02159 or BFONLB_04769 or BFONLB_04994 or BFONLB_06917

Genes: BFONLB_02159, BFONLB_04769, BFONLB_04994, BFONLB_06917

Subsystem: Fatty acid activation